A KEGG organism pathway
Organism: Cobetia sp. 4B (Prokaryotes > Bacteria > other Gammaproteobacteria > Cobetia)
Projected from a reference pathway through KEGG orthologs, so not all of it need apply to this organism.

Reactions:
* 1-Hydroxymethylnaphthalene => 1-Naphthaldehyde. 1-Hydroxymethylnaphthalene + NAD+ <=> 1-Naphthaldehyde + NADH + H+ (R06917, EC 1.1.1.1). Catalysed by S-(hydroxymethyl)glutathione dehydrogenase / alcohol dehydrogenase: H2O77_02085; alcohol dehydrogenase, propanol-preferring: adhP (H2O77_02415).
* (2-Naphthyl)methanol => 2-Naphthaldehyde. (2-Naphthyl)methanol + NAD+ <=> 2-Naphthaldehyde + NADH + H+ (R06927, EC 1.1.1.1). Catalysed by S-(hydroxymethyl)glutathione dehydrogenase / alcohol dehydrogenase: H2O77_02085; alcohol dehydrogenase, propanol-preferring: adhP.

This pathway is Naphthalene degradation - Cobetia sp. 4B.
KEGG pathway cobb00626
Class: Metabolism > Xenobiotics biodegradation and metabolism
